beta-Alanine metabolism in an organism that the file does not name
Subsystem of eciSM966 (ecModels, model), a genome-scale metabolic model of an organism that the file does not name. It holds 13 reactions and 12 genes.

1. L-aspartate 1-carboxy-lyase (beta-alanine-forming) (No1) (r_0837No1)
   H+ + L-aspartate + 3.6075e-05 prot_W0TAN7 -> beta-alanine + CO2  (cytoplasm)
   Genes: GAD1 [KLMA_30556]

2. beta-alanine:2-oxoglutarate aminotransferase (No1) (r_0839No1)
   2-oxoglutarate + beta-alanine + H+ + 1.8038e-05 prot_W0T9B9 -> 3-oxopropanoate + L-glutamate  (cytoplasm)
   Genes: UGA1 [KLMA_40198]

3. beta-alanine:2-oxoglutarate aminotransferase (reversible) (No1) (r_0839_REVNo1)
   3-oxopropanoate + L-glutamate + 1.8038e-05 prot_W0T9B9 -> 2-oxoglutarate + beta-alanine + H+  (cytoplasm)
   Genes: UGA1 [KLMA_40198]

4. (R)-Pantoate:beta-alanine ligase (AMP-forming) (No1) (r_0841No1)
   (R)-pantoate + ATP + beta-alanine + 0.0017361 prot_W0TGN7 -> (R)-pantothenate + AMP + diphosphate + H+  (cytoplasm)
   Genes: PAN6 [KLMA_70385]

5. spermidine:oxygen oxidoreductase (spermidine-forming) (No1) (r_0844No1)
   H2O + oxygen + spermine + 7.1225e-06 prot_W0T9V3 -> 3-aminopropanal + H+ + hydrogen peroxide + spermidine  (cytoplasm)
   Genes: FMS1 [KLMA_40378]

6. spermidine:oxygen oxidoreductase (3-aminopropanal-forming) (No1) (r_0845No1)
   H2O + oxygen + spermidine + 6.0386e-05 prot_W0T9V3 -> 3-aminopropanal + H+ + hydrogen peroxide + putrescine  (cytoplasm)
   Genes: FMS1 [KLMA_40378]

7. 3-aminopropanal:NAD+ oxidoreductase (r_0838), EC 1.2.1.3, 1.2.1.5, 1.2.1.19
   3-aminopropanal + H2O + NAD -> beta-alanine + H+ + NADH  (cytoplasm)
   Genes: ALD2 [KLMA_20673] or ALD4 [KLMA_50012] or ALD5 [KLMA_40404] or ALD6 [KLMA_10742] or aldA [KLMA_20672]

8. Propanoyl-CoA:(acceptor) 2,3-oxidoreductase (r_0840), EC 1.3.99.3
   FAD + H+ + propionyl-CoA -> FADH2 + propenoyl-CoA  (cytoplasm)
   Genes: ACAD11 [KLMA_60029]

9. Propanoyl-CoA:(acceptor) 2,3-oxidoreductase (reversible) (r_0840_REV), EC 1.3.99.3
   FADH2 + propenoyl-CoA -> FAD + H+ + propionyl-CoA  (cytoplasm)
   Genes: ACAD11 [KLMA_60029]

10. 3-Hydroxypropionyl-CoA hydro-lyase (reversible) (No1) (r_0842_REVNo1)
   H2O + propenoyl-CoA + 7.1592e-07 prot_W0TJE4 -> 3-hydroxypropionyl-CoA  (cytoplasm)
   Genes: FOX2 [KLMA_70426]

11. 3-Hydroxypropionyl-CoA hydro-lyase (No1) (r_0842No1)
   3-hydroxypropionyl-CoA + 7.1592e-07 prot_W0TJE4 -> H2O + propenoyl-CoA  (cytoplasm)
   Genes: FOX2 [KLMA_70426]

12. 3-hydroxypropanoate[m]+coenzyme A[m]<=>3-hydroxypropionyl-CoA[m]+H2O[m] (No1) (r_0843No1)
   3-hydroxypropanoate [mitochondrion] + CoA [mitochondrion] + 1.0443e-06 prot_W0TDD4 [cytoplasm] -> 3-hydroxypropionyl-CoA [mitochondrion] + H2O [mitochondrion]
   Genes: EHD3 [KLMA_40110]

13. 3-hydroxypropanoate[m]+coenzyme A[m]<=>3-hydroxypropionyl-CoA[m]+H2O[m] (reversible) (No1) (r_0843_REVNo1)
   3-hydroxypropionyl-CoA [mitochondrion] + H2O [mitochondrion] + 1.0443e-06 prot_W0TDD4 [cytoplasm] -> 3-hydroxypropanoate [mitochondrion] + CoA [mitochondrion]
   Genes: EHD3 [KLMA_40110]